One subsystem of AGORA2 Escherichia coli O83 H1 str NRG 857C, a genome-scale metabolic model of Escherichia coli O83 H1 str NRG 857C, version 2.01: 3 reactions and 1 gene.

1. Myo-Inositol 1-Phosphatase, EC 3.1.3.25
   Water + 1D-myo-inositol 1-phosphate(2-) => myo-inositol + hydrogenphosphate  (cytosol)
   Genes: NRG857_12605

2. Myo-Inositol 3-Phosphatase, EC 3.1.3.25
   Water + 1D-myo-inositol 3-phosphate(2-) => myo-inositol + hydrogenphosphate  (cytosol)
   Genes: NRG857_12605

3. Myo-Inositol 4-Phosphatase, EC 3.1.3.25
   Water + 1D-myo-inositol 4-phosphate(2-) => myo-inositol + hydrogenphosphate  (cytosol)
   Genes: NRG857_12605

Subsystem: Inositol phosphate metabolism